Pathway: Glyoxylate and dicarboxylate metabolism - Lactobacillus helveticus KLDS1.8701
KEGG pathway lhd00630
Organism: Lactobacillus helveticus KLDS1.8701 (Prokaryotes > Bacteria > Bacilli > Lactobacillus)
Genes are placed on KEGG's reference pathway by orthology. The organism may not use every step.
Class: Metabolism > Carbohydrate metabolism

[Reactions]
- Acetyl-CoA => Acetoacetyl-CoA. 2 Acetyl-CoA <=> CoA + Acetoacetyl-CoA (R00238, EC 2.3.1.9). Catalysed by acetyl-CoA C-acetyltransferase: HUO_08895.
- Glycine => L-Serine. 5,10-Methylenetetrahydrofolate + Glycine + H2O <=> Tetrahydrofolate + L-Serine (R00945, EC 2.1.2.1). Catalysed by glycine hydroxymethyltransferase: glyA (HUO_02230).
- L-Glutamate => L-Glutamine. ATP + L-Glutamate + Ammonia <=> ADP + Orthophosphate + L-Glutamine (R00253, EC 6.3.1.2). Catalysed by glutamine synthetase: HUO_04275.
- D-Glycerate => 2-Phospho-D-glycerate. D-Glycerate + ATP <=> 2-Phospho-D-glycerate + ADP (R08572, EC 2.7.1.165). Catalysed by glycerate 2-kinase: HUO_08360.
